Exchange and demand reactions in Bifidobacterium dentium
Subsystem of 1689.18 (emmamglass/Bacterial_Pathogens_GENRE_Database), a genome-scale metabolic model of Bifidobacterium dentium. It holds 39 reactions.

Boundary reactions, extracellular, both ways: FADH2; Fe2+; Dethiobiotin; Sulfite; Co3+; Squalene 2,3-oxide; Mn2+; L-Histidine; K+; Na+; TPP; Mg; Ca2+; methymenaquinol 7; H+; Phosphate; L-Alanine; L-Arginine; L-Asparagine; L-Aspartate; L-Cysteine; L-Glutamine; L-Glutamate; Glycine; L-Isoleucine; L-Leucine; L-Lysine; L-Methionine; L-Phenylalanine; L-Proline; L-Serine; L-Threonine; L-Tryptophan; L-Tyrosine; L-Valine; D-Glucose; Co2+; Cl-.
Boundary reactions, cytosol, leaves the system: Biomass.